One subsystem of Latilactobacillus_curvatus_ELA214061_testmultiplegenomes (TheMEMOLab/SalmonMicrobialGenomeAtlas_SMGA), a genome-scale metabolic model of Latilactobacillus curvatus: 5 reactions and 6 genes.

- ATP + D-Galactose -> ADP + D-galactopyranose 1-phosphate + H+ in the cytosol. Galactokinase, encoded by Latilactobacillus_curvatus_ELA214061__testmultiplegenomes.RAST.CDS.1854.
- D-galactopyranose 1-phosphate + H+ + UTP <-> Diphosphate + UDP-D-galactose(2-) in the cytosol. Galactose-1-Phosphate Uridylyltransferase (EC 2.7.7.10, 2.7.7.64), encoded by Latilactobacillus_curvatus_ELA214061__testmultiplegenomes.RAST.CDS.1875.
- UDPglucose <-> UDP-D-galactose(2-) in the cytosol. UDPglucose 4-Epimerase (EC 5.1.3.2), encoded by Latilactobacillus_curvatus_ELA214061__testmultiplegenomes.RAST.CDS.12 or Latilactobacillus_curvatus_ELA214061__testmultiplegenomes.RAST.CDS.1853 or Latilactobacillus_curvatus_ELA214061__testmultiplegenomes.RAST.CDS.220.
- D-galactopyranose 1-phosphate + UDPglucose <-> D-Glucose 1-phosphate + UDP-D-galactose(2-) in the cytosol. UDPglucose-Hexose-1-Phosphate Uridylyltransferase (EC 2.7.7.12), encoded by Latilactobacillus_curvatus_ELA214061__testmultiplegenomes.RAST.CDS.1875.
- D-Glucose 1-phosphate + H+ + UTP <-> Diphosphate + UDPglucose in the cytosol. UTP-Glucose-1-Phosphate Uridylyltransferase, encoded by Latilactobacillus_curvatus_ELA214061__testmultiplegenomes.RAST.CDS.1366.

Genes: Latilactobacillus_curvatus_ELA214061__testmultiplegenomes.RAST.CDS.1854, Latilactobacillus_curvatus_ELA214061__testmultiplegenomes.RAST.CDS.1875, Latilactobacillus_curvatus_ELA214061__testmultiplegenomes.RAST.CDS.1366, Latilactobacillus_curvatus_ELA214061__testmultiplegenomes.RAST.CDS.12, Latilactobacillus_curvatus_ELA214061__testmultiplegenomes.RAST.CDS.1853, Latilactobacillus_curvatus_ELA214061__testmultiplegenomes.RAST.CDS.220

Subsystem: Galactose metabolism